Pathway: Metabolic pathways - Egretta garzetta (little egret) (part 1 of 13)
KEGG pathway egz01100
Organism: Egretta garzetta (little egret) (Eukaryotes > Animals > Birds > other Neoaves)
The steps and any description are KEGG's general ones. This genome's genes are matched to them by orthology.
Only part of this genome's gene assignments is listed here.
Class: Pathway map

## Fatty acid biosynthesis, elongation (module M00083, complete in this genome)
Step 1: Acetyl-[acyl-carrier protein] + Malonyl-[acyl-carrier protein] <=> Acetoacetyl-[acp]. Acetyl-[acyl-carrier protein] + Malonyl-[acyl-carrier protein] <=> Acetoacetyl-[acp] + CO2 + Acyl-carrier protein (R04355, EC 2.3.1.179, 2.3.1.85). Catalysed by fatty acid synthase, animal type: FASN (104131108); 3-oxoacyl-[acyl-carrier-protein] synthase II: OXSM (104122949).
Step 2: Acetoacetyl-[acp] <=> (3R)-3-Hydroxybutanoyl-[acyl-carrier protein]. (3R)-3-Hydroxybutanoyl-[acyl-carrier protein] + NADP+ <=> Acetoacetyl-[acp] + NADPH + H+ (R04533, EC 2.3.1.85, 1.1.1.-). Catalysed by fatty acid synthase, animal type: FASN; carbonyl reductase 4 / 3-oxoacyl-[acyl-carrier protein] reductase beta subunit: CBR4 (104123107).
Step 3: (3R)-3-Hydroxybutanoyl-[acyl-carrier protein] <=> But-2-enoyl-[acyl-carrier protein]. (3R)-3-Hydroxybutanoyl-[acyl-carrier protein] <=> But-2-enoyl-[acyl-carrier protein] + H2O (R04428, EC 2.3.1.85, 4.2.1.-). Catalysed by fatty acid synthase, animal type: FASN; 3-hydroxyacyl-thioester dehydratase, animal type: HTD2 (118453338).
Step 4: But-2-enoyl-[acyl-carrier protein] <=> Butyryl-[acp]. Butyryl-[acp] + NADP+ <=> But-2-enoyl-[acyl-carrier protein] + NADPH + H+ (R04430, EC 2.3.1.85, 1.3.1.-). Catalysed by fatty acid synthase, animal type: FASN; mitochondrial enoyl-[acyl-carrier protein] reductase / trans-2-enoyl-CoA reductase: MECR (104132529).
Step 5: Butyryl-[acp] + Malonyl-[acyl-carrier protein] <=> 3-Oxohexanoyl-[acp]. Butyryl-[acp] + Malonyl-[acyl-carrier protein] <=> 3-Oxohexanoyl-[acp] + CO2 + Acyl-carrier protein (R04952, EC 2.3.1.179, 2.3.1.85). Catalysed by fatty acid synthase, animal type: FASN; 3-oxoacyl-[acyl-carrier-protein] synthase II: OXSM.
Step 6: 3-Oxohexanoyl-[acp] <=> (3R)-3-Hydroxyhexanoyl-[acyl-carrier protein]. (3R)-3-Hydroxyhexanoyl-[acyl-carrier protein] + NADP+ <=> 3-Oxohexanoyl-[acp] + NADPH + H+ (R04953, EC 2.3.1.85, 1.1.1.-). Catalysed by fatty acid synthase, animal type: FASN; carbonyl reductase 4 / 3-oxoacyl-[acyl-carrier protein] reductase beta subunit: CBR4.
Step 7: (3R)-3-Hydroxyhexanoyl-[acyl-carrier protein] <=> trans-Hex-2-enoyl-[acp]. (3R)-3-Hydroxyhexanoyl-[acyl-carrier protein] <=> trans-Hex-2-enoyl-[acp] + H2O (R04954, EC 2.3.1.85, 4.2.1.-). Catalysed by fatty acid synthase, animal type: FASN; 3-hydroxyacyl-thioester dehydratase, animal type: HTD2.
Step 8: trans-Hex-2-enoyl-[acp] <=> Hexanoyl-[acp]. Hexanoyl-[acp] + NADP+ <=> trans-Hex-2-enoyl-[acp] + NADPH + H+ (R04956, EC 2.3.1.85, 1.3.1.-). Catalysed by fatty acid synthase, animal type: FASN; mitochondrial enoyl-[acyl-carrier protein] reductase / trans-2-enoyl-CoA reductase: MECR.
Step 9: Hexanoyl-[acp] + Malonyl-[acyl-carrier protein] <=> 3-Oxooctanoyl-[acp]. Hexanoyl-[acp] + Malonyl-[acyl-carrier protein] <=> 3-Oxooctanoyl-[acp] + CO2 + Acyl-carrier protein (R04957, EC 2.3.1.179, 2.3.1.85). Catalysed by fatty acid synthase, animal type: FASN; 3-oxoacyl-[acyl-carrier-protein] synthase II: OXSM.
Step 10: 3-Oxooctanoyl-[acp] <=> (3R)-3-Hydroxyoctanoyl-[acyl-carrier protein]. (3R)-3-Hydroxyoctanoyl-[acyl-carrier protein] + NADP+ <=> 3-Oxooctanoyl-[acp] + NADPH + H+ (R04536, EC 2.3.1.85, 1.1.1.-). Catalysed by fatty acid synthase, animal type: FASN; carbonyl reductase 4 / 3-oxoacyl-[acyl-carrier protein] reductase beta subunit: CBR4.
Step 11: (3R)-3-Hydroxyoctanoyl-[acyl-carrier protein] <=> trans-Oct-2-enoyl-[acp]. (3R)-3-Hydroxyoctanoyl-[acyl-carrier protein] <=> trans-Oct-2-enoyl-[acp] + H2O (R04537, EC 2.3.1.85, 4.2.1.-). Catalysed by fatty acid synthase, animal type: FASN; 3-hydroxyacyl-thioester dehydratase, animal type: HTD2.
Step 12: trans-Oct-2-enoyl-[acp] <=> Octanoyl-[acp]. Octanoyl-[acp] + NADP+ <=> trans-Oct-2-enoyl-[acp] + NADPH + H+ (R04959, EC 2.3.1.85, 1.3.1.-). Catalysed by fatty acid synthase, animal type: FASN; mitochondrial enoyl-[acyl-carrier protein] reductase / trans-2-enoyl-CoA reductase: MECR.
Step 13: Octanoyl-[acp] + Malonyl-[acyl-carrier protein] <=> 3-Oxodecanoyl-[acp]. Octanoyl-[acp] + Malonyl-[acyl-carrier protein] <=> 3-Oxodecanoyl-[acp] + CO2 + Acyl-carrier protein (R04960, EC 2.3.1.179, 2.3.1.85). Catalysed by fatty acid synthase, animal type: FASN; 3-oxoacyl-[acyl-carrier-protein] synthase II: OXSM.
Step 14: 3-Oxodecanoyl-[acp] <=> (3R)-3-Hydroxydecanoyl-[acyl-carrier protein]. (3R)-3-Hydroxydecanoyl-[acyl-carrier protein] + NADP+ <=> 3-Oxodecanoyl-[acp] + NADPH (R04534, EC 2.3.1.85, 1.1.1.-). Catalysed by fatty acid synthase, animal type: FASN; carbonyl reductase 4 / 3-oxoacyl-[acyl-carrier protein] reductase beta subunit: CBR4.
Step 15: (3R)-3-Hydroxydecanoyl-[acyl-carrier protein] <=> trans-Dec-2-enoyl-[acp]. (3R)-3-Hydroxydecanoyl-[acyl-carrier protein] <=> trans-Dec-2-enoyl-[acp] + H2O (R04535, EC 2.3.1.85, 4.2.1.-). Catalysed by fatty acid synthase, animal type: FASN; 3-hydroxyacyl-thioester dehydratase, animal type: HTD2.
Step 16: trans-Dec-2-enoyl-[acp] <=> Decanoyl-[acp]. Decanoyl-[acp] + NADP+ <=> trans-Dec-2-enoyl-[acp] + NADPH + H+ (R04962, EC 2.3.1.85, 1.3.1.-). Catalysed by fatty acid synthase, animal type: FASN; mitochondrial enoyl-[acyl-carrier protein] reductase / trans-2-enoyl-CoA reductase: MECR.
Step 17: Decanoyl-[acp] + Malonyl-[acyl-carrier protein] <=> 3-Oxododecanoyl-[acp]. Decanoyl-[acp] + Malonyl-[acyl-carrier protein] <=> 3-Oxododecanoyl-[acp] + CO2 + Acyl-carrier protein (R04963, EC 2.3.1.179, 2.3.1.85). Catalysed by fatty acid synthase, animal type: FASN; 3-oxoacyl-[acyl-carrier-protein] synthase II: OXSM.
Step 18: 3-Oxododecanoyl-[acp] <=> (3R)-3-Hydroxydodecanoyl-[acyl-carrier protein]. (3R)-3-Hydroxydodecanoyl-[acyl-carrier protein] + NADP+ <=> 3-Oxododecanoyl-[acp] + NADPH + H+ (R04964, EC 2.3.1.85, 1.1.1.-). Catalysed by fatty acid synthase, animal type: FASN; carbonyl reductase 4 / 3-oxoacyl-[acyl-carrier protein] reductase beta subunit: CBR4.
Step 19: (3R)-3-Hydroxydodecanoyl-[acyl-carrier protein] <=> trans-Dodec-2-enoyl-[acp]. (3R)-3-Hydroxydodecanoyl-[acyl-carrier protein] <=> trans-Dodec-2-enoyl-[acp] + H2O (R04965, EC 2.3.1.85, 4.2.1.-). Catalysed by fatty acid synthase, animal type: FASN; 3-hydroxyacyl-thioester dehydratase, animal type: HTD2.
Step 20: trans-Dodec-2-enoyl-[acp] <=> Dodecanoyl-[acyl-carrier protein]. Dodecanoyl-[acyl-carrier protein] + NADP+ <=> trans-Dodec-2-enoyl-[acp] + NADPH + H+ (R04725, EC 2.3.1.85, 1.3.1.-). Catalysed by fatty acid synthase, animal type: FASN; mitochondrial enoyl-[acyl-carrier protein] reductase / trans-2-enoyl-CoA reductase: MECR.
Step 21: Dodecanoyl-[acyl-carrier protein] + Malonyl-[acyl-carrier protein] <=> 3-Oxotetradecanoyl-[acp]. Dodecanoyl-[acyl-carrier protein] + Malonyl-[acyl-carrier protein] <=> 3-Oxotetradecanoyl-[acp] + CO2 + Acyl-carrier protein (R04726, EC 2.3.1.179, 2.3.1.85). Catalysed by fatty acid synthase, animal type: FASN; 3-oxoacyl-[acyl-carrier-protein] synthase II: OXSM.
Step 22: 3-Oxotetradecanoyl-[acp] <=> (3R)-3-Hydroxytetradecanoyl-[acyl-carrier protein]. (3R)-3-Hydroxytetradecanoyl-[acyl-carrier protein] + NADP+ <=> 3-Oxotetradecanoyl-[acp] + NADPH + H+ (R04566, EC 2.3.1.85, 1.1.1.-). Catalysed by fatty acid synthase, animal type: FASN; carbonyl reductase 4 / 3-oxoacyl-[acyl-carrier protein] reductase beta subunit: CBR4.
Step 23: (3R)-3-Hydroxytetradecanoyl-[acyl-carrier protein] <=> trans-Tetradec-2-enoyl-[acp]. (3R)-3-Hydroxytetradecanoyl-[acyl-carrier protein] <=> trans-Tetradec-2-enoyl-[acp] + H2O (R04568, EC 2.3.1.85, 4.2.1.-). Catalysed by fatty acid synthase, animal type: FASN; 3-hydroxyacyl-thioester dehydratase, animal type: HTD2.
Step 24: trans-Tetradec-2-enoyl-[acp] <=> Tetradecanoyl-[acp]. Tetradecanoyl-[acp] + NADP+ <=> trans-Tetradec-2-enoyl-[acp] + NADPH + H+ (R04967, EC 2.3.1.85, 1.3.1.-). Catalysed by fatty acid synthase, animal type: FASN; mitochondrial enoyl-[acyl-carrier protein] reductase / trans-2-enoyl-CoA reductase: MECR.
Step 25: Tetradecanoyl-[acp] + Malonyl-[acyl-carrier protein] <=> 3-Oxohexadecanoyl-[acp]. Tetradecanoyl-[acp] + Malonyl-[acyl-carrier protein] <=> 3-Oxohexadecanoyl-[acp] + CO2 + Acyl-carrier protein (R04968, EC 2.3.1.179, 2.3.1.85). Catalysed by fatty acid synthase, animal type: FASN; 3-oxoacyl-[acyl-carrier-protein] synthase II: OXSM.
Step 26: 3-Oxohexadecanoyl-[acp] <=> (3R)-3-Hydroxypalmitoyl-[acyl-carrier protein]. (3R)-3-Hydroxypalmitoyl-[acyl-carrier protein] + NADP+ <=> 3-Oxohexadecanoyl-[acp] + NADPH + H+ (R04543, EC 2.3.1.85, 1.1.1.-). Catalysed by fatty acid synthase, animal type: FASN; carbonyl reductase 4 / 3-oxoacyl-[acyl-carrier protein] reductase beta subunit: CBR4.
Step 27: (3R)-3-Hydroxypalmitoyl-[acyl-carrier protein] <=> trans-Hexadec-2-enoyl-[acp]. (3R)-3-Hydroxypalmitoyl-[acyl-carrier protein] <=> trans-Hexadec-2-enoyl-[acp] + H2O (R04544, EC 2.3.1.85, 4.2.1.-). Catalysed by fatty acid synthase, animal type: FASN; 3-hydroxyacyl-thioester dehydratase, animal type: HTD2.
Step 28: trans-Hexadec-2-enoyl-[acp] <=> Hexadecanoyl-[acp]. Hexadecanoyl-[acp] + NADP+ <=> trans-Hexadec-2-enoyl-[acp] + NADPH + H+ (R04970, EC 2.3.1.85, 1.3.1.-). Catalysed by fatty acid synthase, animal type: FASN; mitochondrial enoyl-[acyl-carrier protein] reductase / trans-2-enoyl-CoA reductase: MECR.

## beta-Oxidation (module M00087, complete in this genome)
Step 1: Palmitoyl-CoA <=> trans-Hexadec-2-enoyl-CoA. Palmitoyl-CoA + FAD <=> trans-Hexadec-2-enoyl-CoA + FADH2 (R01279, EC 1.3.3.6, 1.3.8.7, 1.3.8.8). Catalysed by acyl-CoA oxidase: ACOX1 (104125311), ACOX3 (104130192); acyl-CoA dehydrogenase: ACADM (104123852); long-chain-acyl-CoA dehydrogenase: ACADL (104124193).
Step 2: trans-Hexadec-2-enoyl-CoA <=> (S)-3-Hydroxyhexadecanoyl-CoA. (S)-3-Hydroxyhexadecanoyl-CoA <=> trans-Hexadec-2-enoyl-CoA + H2O (R04738, EC 4.2.1.17). Catalysed by enoyl-CoA hydratase: ECHS1 (104125143); enoyl-CoA hydratase / 3-hydroxyacyl-CoA dehydrogenase / 3,2-trans-enoyl-CoA isomerase: EHHADH (104131306); enoyl-CoA hydratase / long-chain 3-hydroxyacyl-CoA dehydrogenase: HADHA (104130955).
Step 3: (S)-3-Hydroxyhexadecanoyl-CoA <=> 3-Oxopalmitoyl-CoA. (S)-3-Hydroxyhexadecanoyl-CoA + NAD+ <=> 3-Oxopalmitoyl-CoA + NADH + H+ (R04737, EC 1.1.1.211, 1.1.1.35). Catalysed by 3-hydroxyacyl-CoA dehydrogenase: HADH (104135502); enoyl-CoA hydratase / 3-hydroxyacyl-CoA dehydrogenase / 3,2-trans-enoyl-CoA isomerase: EHHADH; enoyl-CoA hydratase / long-chain 3-hydroxyacyl-CoA dehydrogenase: HADHA.
Step 4: 3-Oxopalmitoyl-CoA <=> Tetradecanoyl-CoA + Acetyl-CoA. Tetradecanoyl-CoA + Acetyl-CoA <=> CoA + 3-Oxopalmitoyl-CoA (R03991, EC 2.3.1.16). Catalysed by acetyl-CoA acyltransferase 2: ACAA2 (104134191); acetyl-CoA acyltransferase: HADHB (104130919); acetyl-CoA acyltransferase 1: ACAA1 (104130983).
Step 5: Tetradecanoyl-CoA <=> trans-Tetradec-2-enoyl-CoA. Tetradecanoyl-CoA + FAD <=> trans-Tetradec-2-enoyl-CoA + FADH2 (R03990, EC 1.3.3.6, 1.3.8.7, 1.3.8.8). Catalysed by acyl-CoA oxidase: ACOX1, ACOX3; acyl-CoA dehydrogenase: ACADM; long-chain-acyl-CoA dehydrogenase: ACADL.
Step 6: trans-Tetradec-2-enoyl-CoA <=> (S)-3-Hydroxytetradecanoyl-CoA. (S)-3-Hydroxytetradecanoyl-CoA <=> trans-Tetradec-2-enoyl-CoA + H2O (R04740, EC 4.2.1.17). Catalysed by enoyl-CoA hydratase: ECHS1; enoyl-CoA hydratase / 3-hydroxyacyl-CoA dehydrogenase / 3,2-trans-enoyl-CoA isomerase: EHHADH; enoyl-CoA hydratase / long-chain 3-hydroxyacyl-CoA dehydrogenase: HADHA.
Step 7: (S)-3-Hydroxytetradecanoyl-CoA <=> 3-Oxotetradecanoyl-CoA. (S)-3-Hydroxytetradecanoyl-CoA + NAD+ <=> 3-Oxotetradecanoyl-CoA + NADH (R04739, EC 1.1.1.211, 1.1.1.35). Catalysed by 3-hydroxyacyl-CoA dehydrogenase: HADH; enoyl-CoA hydratase / 3-hydroxyacyl-CoA dehydrogenase / 3,2-trans-enoyl-CoA isomerase: EHHADH; enoyl-CoA hydratase / long-chain 3-hydroxyacyl-CoA dehydrogenase: HADHA.
Step 8: 3-Oxotetradecanoyl-CoA <=> Lauroyl-CoA + Acetyl-CoA. Lauroyl-CoA + Acetyl-CoA <=> CoA + 3-Oxotetradecanoyl-CoA (R03858, EC 2.3.1.16). Catalysed by acetyl-CoA acyltransferase 2: ACAA2; acetyl-CoA acyltransferase: HADHB; acetyl-CoA acyltransferase 1: ACAA1.
Step 9: Lauroyl-CoA <=> 2-trans-Dodecenoyl-CoA. Lauroyl-CoA + FAD <=> 2-trans-Dodecenoyl-CoA + FADH2 (R03857, EC 1.3.3.6, 1.3.8.7, 1.3.8.8). Catalysed by acyl-CoA oxidase: ACOX1, ACOX3; acyl-CoA dehydrogenase: ACADM; long-chain-acyl-CoA dehydrogenase: ACADL.
Step 10: 2-trans-Dodecenoyl-CoA <=> (S)-3-Hydroxydodecanoyl-CoA. (S)-3-Hydroxydodecanoyl-CoA <=> 2-trans-Dodecenoyl-CoA + H2O (R04170, EC 4.2.1.17). Catalysed by enoyl-CoA hydratase: ECHS1; enoyl-CoA hydratase / 3-hydroxyacyl-CoA dehydrogenase / 3,2-trans-enoyl-CoA isomerase: EHHADH; enoyl-CoA hydratase / long-chain 3-hydroxyacyl-CoA dehydrogenase: HADHA.
Step 11: (S)-3-Hydroxydodecanoyl-CoA <=> 3-Oxododecanoyl-CoA. (S)-3-Hydroxydodecanoyl-CoA + NAD+ <=> 3-Oxododecanoyl-CoA + NADH + H+ (R04741, EC 1.1.1.211, 1.1.1.35). Catalysed by 3-hydroxyacyl-CoA dehydrogenase: HADH; enoyl-CoA hydratase / 3-hydroxyacyl-CoA dehydrogenase / 3,2-trans-enoyl-CoA isomerase: EHHADH; enoyl-CoA hydratase / long-chain 3-hydroxyacyl-CoA dehydrogenase: HADHA.
Step 12: 3-Oxododecanoyl-CoA <=> Decanoyl-CoA + Acetyl-CoA. Decanoyl-CoA + Acetyl-CoA <=> CoA + 3-Oxododecanoyl-CoA (R04742, EC 2.3.1.16). Catalysed by acetyl-CoA acyltransferase 2: ACAA2; acetyl-CoA acyltransferase: HADHB; acetyl-CoA acyltransferase 1: ACAA1.
Step 13: Decanoyl-CoA <=> trans-Dec-2-enoyl-CoA. Decanoyl-CoA + FAD <=> trans-Dec-2-enoyl-CoA + FADH2 (R04754, EC 1.3.3.6, 1.3.8.7, 1.3.8.8). Catalysed by acyl-CoA oxidase: ACOX1, ACOX3; acyl-CoA dehydrogenase: ACADM; long-chain-acyl-CoA dehydrogenase: ACADL.
Step 14: trans-Dec-2-enoyl-CoA <=> (S)-Hydroxydecanoyl-CoA. (S)-Hydroxydecanoyl-CoA <=> trans-Dec-2-enoyl-CoA + H2O (R04744, EC 4.2.1.17). Catalysed by enoyl-CoA hydratase: ECHS1; enoyl-CoA hydratase / 3-hydroxyacyl-CoA dehydrogenase / 3,2-trans-enoyl-CoA isomerase: EHHADH; enoyl-CoA hydratase / long-chain 3-hydroxyacyl-CoA dehydrogenase: HADHA.
Step 15: (S)-Hydroxydecanoyl-CoA <=> 3-Oxodecanoyl-CoA. (S)-Hydroxydecanoyl-CoA + NAD+ <=> 3-Oxodecanoyl-CoA + NADH + H+ (R04743, EC 1.1.1.211, 1.1.1.35). Catalysed by 3-hydroxyacyl-CoA dehydrogenase: HADH; enoyl-CoA hydratase / 3-hydroxyacyl-CoA dehydrogenase / 3,2-trans-enoyl-CoA isomerase: EHHADH; enoyl-CoA hydratase / long-chain 3-hydroxyacyl-CoA dehydrogenase: HADHA.
Step 16: 3-Oxodecanoyl-CoA <=> Octanoyl-CoA + Acetyl-CoA. Octanoyl-CoA + Acetyl-CoA <=> CoA + 3-Oxodecanoyl-CoA (R03778, EC 2.3.1.16). Catalysed by acetyl-CoA acyltransferase 2: ACAA2; acetyl-CoA acyltransferase: HADHB; acetyl-CoA acyltransferase 1: ACAA1.
Step 17: Octanoyl-CoA <=> trans-Oct-2-enoyl-CoA. Octanoyl-CoA + FAD <=> trans-Oct-2-enoyl-CoA + FADH2 (R03777, EC 1.3.3.6, 1.3.8.7, 1.3.8.8). Catalysed by acyl-CoA oxidase: ACOX1, ACOX3; acyl-CoA dehydrogenase: ACADM; long-chain-acyl-CoA dehydrogenase: ACADL.
Step 18: trans-Oct-2-enoyl-CoA <=> (S)-3-Hydroxyoctanoyl-CoA. (S)-3-Hydroxyoctanoyl-CoA <=> trans-Oct-2-enoyl-CoA + H2O (R04746, EC 4.2.1.17). Catalysed by enoyl-CoA hydratase: ECHS1; enoyl-CoA hydratase / 3-hydroxyacyl-CoA dehydrogenase / 3,2-trans-enoyl-CoA isomerase: EHHADH; enoyl-CoA hydratase / long-chain 3-hydroxyacyl-CoA dehydrogenase: HADHA.
Step 19: (S)-3-Hydroxyoctanoyl-CoA <=> 3-Oxooctanoyl-CoA. (S)-3-Hydroxyoctanoyl-CoA + NAD+ <=> 3-Oxooctanoyl-CoA + NADH + H+ (R04745, EC 1.1.1.211, 1.1.1.35). Catalysed by 3-hydroxyacyl-CoA dehydrogenase: HADH; enoyl-CoA hydratase / 3-hydroxyacyl-CoA dehydrogenase / 3,2-trans-enoyl-CoA isomerase: EHHADH; enoyl-CoA hydratase / long-chain 3-hydroxyacyl-CoA dehydrogenase: HADHA.
Step 20: 3-Oxooctanoyl-CoA <=> Hexanoyl-CoA + Acetyl-CoA. Hexanoyl-CoA + Acetyl-CoA <=> CoA + 3-Oxooctanoyl-CoA (R04747, EC 2.3.1.16). Catalysed by acetyl-CoA acyltransferase 2: ACAA2; acetyl-CoA acyltransferase: HADHB; acetyl-CoA acyltransferase 1: ACAA1.
Step 21: Hexanoyl-CoA <=> trans-Hex-2-enoyl-CoA. Hexanoyl-CoA + FAD <=> trans-Hex-2-enoyl-CoA + FADH2 (R04751, EC 1.3.3.6, 1.3.8.1, 1.3.8.5, 1.3.8.7, 1.3.8.8). Catalysed by acyl-CoA oxidase: ACOX1, ACOX3; butyryl-CoA dehydrogenase: ACADS (104129891); acyl-CoA dehydrogenase: ACADM; long-chain-acyl-CoA dehydrogenase: ACADL; short-chain 2-methylacyl-CoA dehydrogenase: ACADSB (104128327).
Step 22: trans-Hex-2-enoyl-CoA <=> (S)-Hydroxyhexanoyl-CoA. (S)-Hydroxyhexanoyl-CoA <=> trans-Hex-2-enoyl-CoA + H2O (R04749, EC 4.2.1.17). Catalysed by enoyl-CoA hydratase: ECHS1; enoyl-CoA hydratase / 3-hydroxyacyl-CoA dehydrogenase / 3,2-trans-enoyl-CoA isomerase: EHHADH; enoyl-CoA hydratase / long-chain 3-hydroxyacyl-CoA dehydrogenase: HADHA.
Step 23: (S)-Hydroxyhexanoyl-CoA <=> 3-Oxohexanoyl-CoA. (S)-Hydroxyhexanoyl-CoA + NAD+ <=> 3-Oxohexanoyl-CoA + NADH + H+ (R04748, EC 1.1.1.211, 1.1.1.35). Catalysed by 3-hydroxyacyl-CoA dehydrogenase: HADH; enoyl-CoA hydratase / 3-hydroxyacyl-CoA dehydrogenase / 3,2-trans-enoyl-CoA isomerase: EHHADH; enoyl-CoA hydratase / long-chain 3-hydroxyacyl-CoA dehydrogenase: HADHA.
Step 24: 3-Oxohexanoyl-CoA <=> Butanoyl-CoA + Acetyl-CoA. Acetyl-CoA + Butanoyl-CoA <=> CoA + 3-Oxohexanoyl-CoA (R01177, EC 2.3.1.16, 2.3.1.9). Catalysed by acetyl-CoA C-acetyltransferase: ACAT2 (104124816), ACAT1 (104130066); acetyl-CoA acyltransferase 2: ACAA2; acetyl-CoA acyltransferase: HADHB; acetyl-CoA acyltransferase 1: ACAA1.
Step 25: Butanoyl-CoA <=> Crotonoyl-CoA. Butanoyl-CoA + FAD <=> FADH2 + Crotonoyl-CoA (R01175, EC 1.3.3.6, 1.3.8.1, 1.3.8.7). Catalysed by acyl-CoA oxidase: ACOX1, ACOX3; butyryl-CoA dehydrogenase: ACADS; acyl-CoA dehydrogenase: ACADM; short-chain 2-methylacyl-CoA dehydrogenase: ACADSB.
Step 26: Crotonoyl-CoA <=> (S)-3-Hydroxybutanoyl-CoA. (S)-3-Hydroxybutanoyl-CoA <=> Crotonoyl-CoA + H2O (R03026, EC 4.2.1.17). Catalysed by enoyl-CoA hydratase: ECHS1; enoyl-CoA hydratase / 3-hydroxyacyl-CoA dehydrogenase / 3,2-trans-enoyl-CoA isomerase: EHHADH; enoyl-CoA hydratase / long-chain 3-hydroxyacyl-CoA dehydrogenase: HADHA.
Step 27: (S)-3-Hydroxybutanoyl-CoA <=> Acetoacetyl-CoA. (S)-3-Hydroxybutanoyl-CoA + NAD+ <=> Acetoacetyl-CoA + NADH + H+ (R01975, EC 1.1.1.35). Catalysed by 3-hydroxyacyl-CoA dehydrogenase: HADH; enoyl-CoA hydratase / 3-hydroxyacyl-CoA dehydrogenase / 3,2-trans-enoyl-CoA isomerase: EHHADH.
Step 28: Acetoacetyl-CoA <=> Acetyl-CoA. 2 Acetyl-CoA <=> CoA + Acetoacetyl-CoA (R00238, EC 2.3.1.16, 2.3.1.9). Catalysed by acetyl-CoA C-acetyltransferase: ACAT2, ACAT1; acetyl-CoA acyltransferase 2: ACAA2; acetyl-CoA acyltransferase: HADHB; acetyl-CoA acyltransferase 1: ACAA1.

## Fatty acid elongation in mitochondria (module M00085, complete in this genome)
Step 1: Acyl-CoA + Acetyl-CoA => 3-Oxoacyl-CoA. Acyl-CoA + Acetyl-CoA <=> CoA + 3-Oxoacyl-CoA (R00391, EC 2.3.1.16). Catalysed by acetyl-CoA acyltransferase 2: ACAA2; acetyl-CoA acyltransferase: HADHB.
Step 2: 3-Oxoacyl-CoA => (3S)-3-Hydroxyacyl-CoA. (3S)-3-Hydroxyacyl-CoA + NAD+ <=> 3-Oxoacyl-CoA + NADH + H+ (R01778, EC 1.1.1.211, 1.1.1.35). Catalysed by 3-hydroxyacyl-CoA dehydrogenase: HADH; enoyl-CoA hydratase / long-chain 3-hydroxyacyl-CoA dehydrogenase: HADHA.
Step 3: (3S)-3-Hydroxyacyl-CoA => trans-2,3-Dehydroacyl-CoA. (3S)-3-Hydroxyacyl-CoA <=> trans-2,3-Dehydroacyl-CoA + H2O (R02685, EC 4.2.1.17). Catalysed by enoyl-CoA hydratase: ECHS1; enoyl-CoA hydratase / long-chain 3-hydroxyacyl-CoA dehydrogenase: HADHA.
Step 4: trans-2,3-Dehydroacyl-CoA => Acyl-CoA. Acyl-CoA + NADP+ <=> trans-2,3-Dehydroacyl-CoA + NADPH + H+ (R07162, EC 1.3.1.38). Catalysed by mitochondrial enoyl-[acyl-carrier protein] reductase / trans-2-enoyl-CoA reductase: MECR.
Step 5: From the substrate of step 1: Butanoyl-CoA + Acetyl-CoA <=> 3-Oxohexanoyl-CoA. Reaction R01177 (ACAT2, ACAT1, ACAA2, HADHB, ACAA1), as in step 24 of module M00087.
Step 6: 3-Oxohexanoyl-CoA <=> (S)-Hydroxyhexanoyl-CoA. Reaction R04748 (HADH, EHHADH, HADHA), as in step 23 of module M00087.
Step 7: (S)-Hydroxyhexanoyl-CoA <=> trans-Hex-2-enoyl-CoA. Reaction R04749 (ECHS1, EHHADH, HADHA), as in step 22 of module M00087.
Step 8: trans-Hex-2-enoyl-CoA <=> Hexanoyl-CoA. trans-Hex-2-enoyl-CoA + NADPH + H+ <=> Hexanoyl-CoA + NADP+ (R06985, EC 1.3.1.38). Catalysed by mitochondrial enoyl-[acyl-carrier protein] reductase / trans-2-enoyl-CoA reductase: MECR.
Step 9: Hexanoyl-CoA + Acetyl-CoA <=> 3-Oxooctanoyl-CoA. Reaction R04747 (ACAA2, HADHB, ACAA1), as in step 20 of module M00087.
Step 10: 3-Oxooctanoyl-CoA <=> (S)-3-Hydroxyoctanoyl-CoA. Reaction R04745 (HADH, EHHADH, HADHA), as in step 19 of module M00087.
Step 11: (S)-3-Hydroxyoctanoyl-CoA <=> trans-Oct-2-enoyl-CoA. Reaction R04746 (ECHS1, EHHADH, HADHA), as in step 18 of module M00087.
Step 12: trans-Oct-2-enoyl-CoA <=> Octanoyl-CoA. Octanoyl-CoA + NADP+ <=> trans-Oct-2-enoyl-CoA + NADPH + H+ (R03776, EC 1.3.1.38). Catalysed by mitochondrial enoyl-[acyl-carrier protein] reductase / trans-2-enoyl-CoA reductase: MECR.
Step 13: Octanoyl-CoA + Acetyl-CoA <=> 3-Oxodecanoyl-CoA. Reaction R03778 (ACAA2, HADHB, ACAA1), as in step 16 of module M00087.
Step 14: 3-Oxodecanoyl-CoA <=> (S)-Hydroxydecanoyl-CoA. Reaction R04743 (HADH, EHHADH, HADHA), as in step 15 of module M00087.
Step 15: (S)-Hydroxydecanoyl-CoA <=> trans-Dec-2-enoyl-CoA. Reaction R04744 (ECHS1, EHHADH, HADHA), as in step 14 of module M00087.
Step 16: trans-Dec-2-enoyl-CoA <=> Decanoyl-CoA. Decanoyl-CoA + NADP+ <=> trans-Dec-2-enoyl-CoA + NADPH + H+ (R04753, EC 1.3.1.38). Catalysed by mitochondrial enoyl-[acyl-carrier protein] reductase / trans-2-enoyl-CoA reductase: MECR.
Step 17: Decanoyl-CoA + Acetyl-CoA <=> 3-Oxododecanoyl-CoA. Reaction R04742 (ACAA2, HADHB, ACAA1), as in step 12 of module M00087.
Step 18: 3-Oxododecanoyl-CoA <=> (S)-3-Hydroxydodecanoyl-CoA. Reaction R04741 (HADH, EHHADH, HADHA), as in step 11 of module M00087.
Step 19: (S)-3-Hydroxydodecanoyl-CoA <=> 2-trans-Dodecenoyl-CoA. Reaction R04170 (ECHS1, EHHADH, HADHA), as in step 10 of module M00087.
Step 20: 2-trans-Dodecenoyl-CoA <=> Lauroyl-CoA. Lauroyl-CoA + NADP+ <=> 2-trans-Dodecenoyl-CoA + NADPH + H+ (R03856, EC 1.3.1.38). Catalysed by mitochondrial enoyl-[acyl-carrier protein] reductase / trans-2-enoyl-CoA reductase: MECR.
Step 21: Lauroyl-CoA + Acetyl-CoA <=> 3-Oxotetradecanoyl-CoA. Reaction R03858 (ACAA2, HADHB, ACAA1), as in step 8 of module M00087.
Step 22: 3-Oxotetradecanoyl-CoA <=> (S)-3-Hydroxytetradecanoyl-CoA. Reaction R04739 (HADH, EHHADH, HADHA), as in step 7 of module M00087.
Step 23: (S)-3-Hydroxytetradecanoyl-CoA <=> trans-Tetradec-2-enoyl-CoA. Reaction R04740 (ECHS1, EHHADH, HADHA), as in step 6 of module M00087.
Step 24: trans-Tetradec-2-enoyl-CoA <=> Tetradecanoyl-CoA. Tetradecanoyl-CoA + NADP+ <=> trans-Tetradec-2-enoyl-CoA + NADPH + H+ (R03989, EC 1.3.1.38). Catalysed by mitochondrial enoyl-[acyl-carrier protein] reductase / trans-2-enoyl-CoA reductase: MECR.
Step 25: Tetradecanoyl-CoA + Acetyl-CoA <=> 3-Oxopalmitoyl-CoA. Reaction R03991 (ACAA2, HADHB, ACAA1), as in step 4 of module M00087.
Step 26: 3-Oxopalmitoyl-CoA <=> (S)-3-Hydroxyhexadecanoyl-CoA. Reaction R04737 (HADH, EHHADH, HADHA), as in step 3 of module M00087.
Step 27: (S)-3-Hydroxyhexadecanoyl-CoA <=> trans-Hexadec-2-enoyl-CoA. Reaction R04738 (ECHS1, EHHADH, HADHA), as in step 2 of module M00087.
Step 28: trans-Hexadec-2-enoyl-CoA <=> Palmitoyl-CoA. Palmitoyl-CoA + NADP+ <=> trans-Hexadec-2-enoyl-CoA + NADPH + H+ (R01278, EC 1.3.1.38). Catalysed by mitochondrial enoyl-[acyl-carrier protein] reductase / trans-2-enoyl-CoA reductase: MECR.

## Citrate cycle (TCA cycle, Krebs cycle) (module M00009, complete in this genome)
Step 1: Acetyl-CoA + Oxaloacetate <=> Citrate. Citrate + CoA <=> Acetyl-CoA + H2O + Oxaloacetate (R00351, EC 2.3.3.1). Catalysed by citrate synthase: CS (104125062).
Step 2: Citrate <=> Isocitrate. Citrate <=> cis-Aconitate + H2O (R01325, EC 4.2.1.3). Catalysed by aconitate hydratase: ACO2 (104134250), ACO1 (104135076). Then: Isocitrate <=> cis-Aconitate + H2O (R01900, EC 4.2.1.3). Catalysed by aconitate hydratase: ACO2, ACO1. Alternatively: Citrate <=> Isocitrate (R01324, EC 4.2.1.3). Catalysed by aconitate hydratase: ACO2, ACO1.
Step 3: Isocitrate <=> 2-Oxoglutarate. Isocitrate + NADP+ <=> Oxalosuccinate + NADPH + H+ (R01899, EC 1.1.1.42). Catalysed by isocitrate dehydrogenase: IDH1 (104125087). Then: Oxalosuccinate <=> 2-Oxoglutarate + CO2 (R00268, EC 1.1.1.42). Catalysed by isocitrate dehydrogenase: IDH1. Alternatively: Isocitrate + NADP+ <=> 2-Oxoglutarate + CO2 + NADPH + H+ (R00267, EC 1.1.1.42). Catalysed by isocitrate dehydrogenase: IDH1. Alternatively: Isocitrate + NAD+ <=> 2-Oxoglutarate + CO2 + NADH + H+ (R00709, EC 1.1.1.41). Catalysed by isocitrate dehydrogenase (NAD+): IDH3A (104130745), 104134110.
Step 4: 2-Oxoglutarate + Enzyme N6-(lipoyl)lysine => [Dihydrolipoyllysine-residue succinyltransferase] S-succinyldihydrolipoyllysine. 2-Oxoglutarate + Thiamin diphosphate <=> 3-Carboxy-1-hydroxypropyl-ThPP + CO2 (R00621, EC 1.2.4.2). Catalysed by 2-oxoglutarate dehydrogenase E1 component: OGDHL (104122469), 104132897. Then: 3-Carboxy-1-hydroxypropyl-ThPP + Enzyme N6-(lipoyl)lysine <=> [Dihydrolipoyllysine-residue succinyltransferase] S-succinyldihydrolipoyllysine + Thiamin diphosphate (R03316, EC 1.2.4.2). Catalysed by 2-oxoglutarate dehydrogenase E1 component: OGDHL, 104132897. Alternatively: 2-Oxoglutarate + Enzyme N6-(lipoyl)lysine <=> [Dihydrolipoyllysine-residue succinyltransferase] S-succinyldihydrolipoyllysine + CO2 (R01700, EC 1.2.4.2). Catalysed by 2-oxoglutarate dehydrogenase E1 component: OGDHL, 104132897.
Step 5: [Dihydrolipoyllysine-residue succinyltransferase] S-succinyldihydrolipoyllysine => Succinyl-CoA + Enzyme N6-(dihydrolipoyl)lysine. Succinyl-CoA + Enzyme N6-(dihydrolipoyl)lysine <=> CoA + [Dihydrolipoyllysine-residue succinyltransferase] S-succinyldihydrolipoyllysine (R02570, EC 2.3.1.61). Catalysed by 2-oxoglutarate dehydrogenase E2 component (dihydrolipoamide succinyltransferase): DLST (104133229).
Step 6: Enzyme N6-(dihydrolipoyl)lysine <=> Enzyme N6-(lipoyl)lysine. Enzyme N6-(dihydrolipoyl)lysine + NAD+ <=> Enzyme N6-(lipoyl)lysine + NADH + H+ (R07618, EC 1.8.1.4). Catalysed by dihydrolipoyl dehydrogenase: DLD (104123791).
Step 7: Succinyl-CoA <=> Succinate. GTP + Succinate + CoA <=> GDP + Orthophosphate + Succinyl-CoA (R00432, EC 6.2.1.4). Catalysed by succinyl-CoA synthetase alpha subunit: SUCLG1 (104126989); succinyl-CoA synthetase beta subunit: SUCLA2 (104131600), SUCLG2 (104134740). Alternatively: ITP + Succinate + CoA <=> IDP + Orthophosphate + Succinyl-CoA (R00727, EC 6.2.1.4). Catalysed by succinyl-CoA synthetase alpha subunit: SUCLG1; succinyl-CoA synthetase beta subunit: SUCLA2, SUCLG2.
Step 8: Succinate <=> Fumarate. Quinone + Succinate <=> Hydroquinone + Fumarate (R02164, EC 1.3.5.1). Catalysed by succinate dehydrogenase (ubiquinone) flavoprotein subunit: SDHA (104128506); succinate dehydrogenase (ubiquinone) iron-sulfur subunit: SDHB (104133181); succinate dehydrogenase (ubiquinone) cytochrome b560 subunit: SDHC (104127925); succinate dehydrogenase (ubiquinone) membrane anchor subunit: SDHD (104125935).
Step 9: Fumarate <=> (S)-Malate. (S)-Malate <=> Fumarate + H2O (R01082, EC 4.2.1.2). Catalysed by fumarate hydratase, class II: FH (104128512).
Step 10: (S)-Malate <=> Oxaloacetate. (S)-Malate + NAD+ <=> Oxaloacetate + NADH + H+ (R00342, EC 1.1.1.37). Catalysed by malate dehydrogenase: MDH1 (104129206); malate dehydrogenase: MDH2 (104131800).

## Pentose phosphate pathway (Pentose phosphate cycle) (module M00004, complete in this genome)
Step 1: beta-D-Glucose 6-phosphate <=> D-Glucono-1,5-lactone 6-phosphate. beta-D-Glucose 6-phosphate + NADP+ <=> D-Glucono-1,5-lactone 6-phosphate + NADPH + H+ (R02736, EC 1.1.1.363, 1.1.1.49). Catalysed by hexose-6-phosphate dehydrogenase: H6PD (104133127).
Step 2: D-Glucono-1,5-lactone 6-phosphate <=> 6-Phospho-D-gluconate. D-Glucono-1,5-lactone 6-phosphate + H2O <=> 6-Phospho-D-gluconate (R02035, EC 3.1.1.31). Catalysed by hexose-6-phosphate dehydrogenase: H6PD.
Step 3: 6-Phospho-D-gluconate <=> D-Ribulose 5-phosphate. 6-Phospho-D-gluconate + NADP+ <=> D-Ribulose 5-phosphate + CO2 + NADPH + H+ (R01528, EC 1.1.1.44). Catalysed by 6-phosphogluconate dehydrogenase: PGD (104133071). Alternatively: 6-Phospho-D-gluconate + NAD+ <=> D-Ribulose 5-phosphate + CO2 + NADH + H+ (R10221, EC 1.1.1.343). Catalysed by 6-phosphogluconate dehydrogenase: PGD.
